One subsystem of 853.268 (emmamglass/ProbioticsAndWomensHealth), a genome-scale metabolic model of Faecalibacterium prausnitzii: 11 reactions and 10 genes.
The model file names no subsystems; reactions are grouped by the subsystem or pathway that their identifiers have in BiGG, VMH, KEGG or MetaCyc, so a group may be only a fragment of its pathway.
Identifiers like fpra:CG447_06760 are KEGG genes, often of other species, which seem to stand in for this genome's matching genes.

reaction | equation | compartment | EC | gene rule | PMID
Phosphoribosyladenosine Triphosphate:Pyrophosphate Phosphoribosyltransferase | ATP + PRPP → PPi + H+ + Phosphoribosyl-ATP | cytosol | 2.4.2.17 | fpra:CG447_06760 | -
Phosphoribosyl-Atp Pyrophosphatase | Phosphoribosyl-ATP + H2O → Phosphoribosyl-AMP + PPi + 2 H+ | cytosol | 3.6.1.31 | fpra:CG447_06725 | -
1-(5-phospho-D-ribosyl)-AMP 1,6-hydrolase | H2O + Phosphoribosyl-AMP ⇌ phosphoribosylformiminoaicar-phosphate | cytosol | 3.5.4.19 | fpra:CG447_06725 | -
1-(5-Phosphoribosyl)-5-[(5-Phosphoribosylamino)Methylideneamino]Imidazole-4-Carboxamide Ketol-Isomerase | phosphoribosylformiminoaicar-phosphate ⇌ phosphoribulosylformimino-AICAR-phosphate | cytosol | 5.3.1.16 | fpa:FPR_17520 | -
GLUTAMIDOTRANS-RXN | phosphoribulosylformimino-AICAR-phosphate + L-Glutamine → D-erythro-imidazol-glycerol-phosphate + AICAR + L-Glutamate + H+ | cytosol | 2.4.2.-, 4.1.3.-, 4.3.2.10 | fpra:CG447_06740 or fpra:CG447_06730 | -
5-Formiminotetrahydrofolate:L-glutamate N-formiminotransferase | 5-Formiminotetrahydrofolate + L-Glutamate ⇌ N-Formimino-L-glutamate + Tetrahydrofolate | cytosol | 2.1.2.5 | ttr:Tter_0694 | -
5-Amino-2-oxopentanoate:2-oxoglutarate aminotransferase | L-Glutamate + imidazole acetol-phosphate ⇌ L-histidinol-phosphate + 2-Oxoglutarate | cytosol | 2.6.1.9 | fpra:CG447_06750 | -
HISTIDPHOS-RXN | H2O + L-histidinol-phosphate → Phosphate + L-Histidinol | cytosol | 3.1.3.15 | fpra:CG447_06720 | -
Histidinol dehydrogenase | L-Histidinol + NAD ⇌ NADH + H+ + L-Histidinal | cytosol | 1.1.1.23 | fpra:CG447_06755 | -
Histidinal dehydrogenase | L-Histidinal + H2O + NAD ⇌ L-Histidine + NADH + 2 H+ | cytosol | 1.1.1.23 | fpra:CG447_06755 | -
D-erythro-1-(Imidazol-4-yl)glycerol 3-phosphate hydro-lyase | D-erythro-imidazol-glycerol-phosphate → imidazole acetol-phosphate + H2O | cytosol | 4.2.1.19 | fpra:CG447_06745 | -

Subsystem: Histidine metabolism